B_producta (DriesClose/Validation-PaRMMoSaHN): acrylate degradation II
Organism: an organism or community that the file does not name
4 reactions and 1 gene.

1. Propanoate:CoA ligase (AMP-forming), EC 6.2.1.17
   ATP + CoA + Propionate -> PPi + H+ + AMP + Propionyl-CoA  (cytosol)

2. ATP:propanoate adenylyltransferase, EC 6.2.1.17
   ATP + Propionate -> PPi + Propionyladenylate  (cytosol)

3. Propionyladenylate:CoA propionyltransferase, EC 6.2.1.17
   CoA + Propionyladenylate -> H+ + AMP + Propionyl-CoA  (cytosol)

4. 3-Hydroxypropionyl-CoA hydro-lyase, EC 4.2.1.116
   3-Hydroxypropanoyl-CoA <-> H2O + Acrylyl-CoA  (cytosol)
   Genes: OCPOBL_18980